The Consensus Genome-Scale Metabolic Model of Yeast (hongzhonglu/digital_cell_course): Galactose metabolism
Organism: Saccharomyces cerevisiae S288C
5 reactions and 2 genes.

1. UTP-glucose-1-phosphate uridylyltransferase (r_1084), EC 2.7.7.9
   D-glucose 1-phosphate + H+ + UTP <-> diphosphate + UDP-D-glucose  (cytoplasm)
   Genes: YHL012W or UGP1 [YKL035W]
   Evidence: PMID 7588797
   Note: MetaNetX ID curated (PR #220)

2. ATP:D-tagatose 6-phosphotransferase (r_4393), EC 2.7.1.101
   ATP + D-tagatose -> ADP + H+ + D-tagatofuranose 6-phosphate  (cytoplasm)
   Note: added after the Biolog update (PR #149); seed:rxn02094;D-tagatose_C Source

3. D-tagatose 6-phosphate 4-epimerase (r_4394)
   D-tagatofuranose 6-phosphate <-> D-fructose 6-phosphate  (cytoplasm)
   Note: added after the Biolog update (PR #149); D-tagatose_C Source

4. a-galactosidase (stachyose) (r_4585), EC 3.2.1.22
   H2O + stachyose -> D-galactose + raffinose  (cytoplasm)
   Note: metabolites observed in metabolomics data (PR #156)

5. stachyose synthase (r_4586), EC 2.4.1.-
   sucrose + stachyose -> 2 raffinose  (cytoplasm)
   Note: metabolites observed in metabolomics data (PR #156)

Genes: YHL012W, UGP1